One subsystem of L_lactis_3A (DriesClose/Validation-PaRMMoSaHN), a genome-scale metabolic model of an organism or community that the file does not name: 47 reactions and 1 gene.

- ATP + CoA + Butyrate => PPi + H+ + AMP + Butyryl-CoA in the cytosol. Butanoate:CoA ligase (AMP-forming) (EC 6.2.1.2, 6.2.1.3), encoded by EABAIN_03965.
- ATP + CoA + fa1 => PPi + AMP + fa1coa in the cytosol. FACOAL140(ISO) (EC 6.2.1.2, 6.2.1.3), encoded by EABAIN_03965.
- ATP + CoA + fa4 => PPi + AMP + fa4coa in the cytosol. FACOAL150(anteiso) (EC 6.2.1.2, 6.2.1.3), encoded by EABAIN_03965.
- ATP + CoA + fa3 => PPi + AMP + fa3coa in the cytosol. FACOAL150(ISO) (EC 6.2.1.2, 6.2.1.3), encoded by EABAIN_03965.
- ATP + CoA + fa6 => PPi + AMP + fa6coa in the cytosol. FACOAL160(ISO) (EC 6.2.1.2, 6.2.1.3), encoded by EABAIN_03965.
- ATP + CoA + fa12 => PPi + AMP + fa12coa in the cytosol. FACOAL170(anteiso) (EC 6.2.1.2, 6.2.1.3), encoded by EABAIN_03965.
- ATP + CoA + fa11 => PPi + AMP + fa11coa in the cytosol. FACOAL170(ISO) (EC 6.2.1.2, 6.2.1.3), encoded by EABAIN_03965.
- ATP [cytosol] + CoA [cytosol] + H+ [extracellular space] + Decanoate [extracellular space] => PPi [cytosol] + 2 H+ [cytosol] + AMP [cytosol] + Decanoyl-CoA [cytosol]. fatty-acid-CoA ligase (decanoate transport via vectoral Co-A coupling) (EC 6.2.1.2, 6.2.1.3), encoded by EABAIN_03965.
- H2O + Decanoyl-CoA => H+ + CoA + Decanoate in the cytosol. decanoyl-CoA hydrolase (EC 3.1.2.2), no gene assigned.
- ATP + CoA + Decanoate => PPi + H+ + AMP + Decanoyl-CoA in the cytosol. fatty-acid--CoA ligase (decanoate), peroxisomal (EC 6.2.1.2, 6.2.1.3), encoded by EABAIN_03965.
- ATP [cytosol] + CoA [cytosol] + H+ [extracellular space] + ddca [extracellular space] => PPi [cytosol] + 2 H+ [cytosol] + AMP [cytosol] + Lauroyl-CoA [cytosol]. fatty-acid-CoA ligase (dodecanoate transport via vectoral Co-A coupling) (EC 6.2.1.2, 6.2.1.3), encoded by EABAIN_03965.
- H2O + Lauroyl-CoA => H+ + CoA + ddca in the cytosol. lauroyl-CoA hydrolase (EC 3.1.2.2), no gene assigned.
- ATP + CoA + ddca => PPi + H+ + AMP + Lauroyl-CoA in the cytosol. acyl-coenzyme A ligase (EC 6.2.1.2, 6.2.1.3), encoded by EABAIN_03965.
- ATP [cytosol] + CoA [cytosol] + H+ [extracellular space] + Myristic acid [extracellular space] => PPi [cytosol] + 2 H+ [cytosol] + AMP [cytosol] + Myristoyl-CoA [cytosol]. fatty-acid-CoA ligase (tetradecanoate transport via vectoral Co-A coupling) (EC 6.2.1.2, 6.2.1.3), encoded by EABAIN_03965.
- H2O + Myristoyl-CoA => H+ + CoA + Myristic acid in the cytosol. myristoyl-CoA hydrolase (EC 3.1.2.2), no gene assigned.
- ATP + CoA + Myristic acid => PPi + H+ + AMP + Myristoyl-CoA in the cytosol. acyl-coenzyme A ligase (EC 6.2.1.2, 6.2.1.3), encoded by EABAIN_03965.
- ATP [cytosol] + CoA [cytosol] + H+ [extracellular space] + tetradecenoate [extracellular space] => PPi [cytosol] + H+ [cytosol] + AMP [cytosol] + Tetradecenoyl-CoA [cytosol]. fatty-acid-CoA ligase (tetradecenoate transport via vectoral Co-A coupling) (EC 6.2.1.2, 6.2.1.3), encoded by EABAIN_03965.
- ATP [cytosol] + CoA [cytosol] + H+ [extracellular space] + Palmitate [extracellular space] => PPi [cytosol] + 2 H+ [cytosol] + AMP [cytosol] + Palmitoyl-CoA [cytosol]. fatty-acid-CoA ligase (hexadecanoate transport via vectoral Co-A coupling) (EC 6.2.1.2, 6.2.1.3), encoded by EABAIN_03965.
- H2O + Palmitoyl-CoA => H+ + CoA + Palmitate in the cytosol. Palmitoyl-CoA hydrolase (EC 3.1.2.2), no gene assigned.
- ATP + CoA + Palmitate => PPi + H+ + AMP + Palmitoyl-CoA in the cytosol. Palmitate:CoA ligase (AMP-forming) (EC 6.2.1.2, 6.2.1.3), encoded by EABAIN_03965.
- ATP [cytosol] + CoA [cytosol] + H+ [extracellular space] + hexadecenoate [extracellular space] => PPi [cytosol] + H+ [cytosol] + AMP [cytosol] + Hexadecenoyl-CoA [cytosol]. fatty-acid-CoA ligase (hexadecenoate transport via vectoral Co-A coupling) (EC 6.2.1.2, 6.2.1.3), encoded by EABAIN_03965.
- ATP [cytosol] + CoA [cytosol] + H+ [extracellular space] + ocdca [extracellular space] => PPi [cytosol] + 2 H+ [cytosol] + AMP [cytosol] + strcoa [cytosol]. fatty-acid-CoA ligase (octadecanoate transport via vectoral Co-A coupling) (EC 6.2.1.2, 6.2.1.3), encoded by EABAIN_03965.
- H2O + strcoa => H+ + CoA + ocdca in the cytosol. Stearoyl-CoA hydrolase (EC 3.1.2.2), no gene assigned.
- ATP + CoA + ocdca => PPi + H+ + AMP + strcoa in the cytosol. acyl-coenzyme A ligase (EC 6.2.1.2, 6.2.1.3), encoded by EABAIN_03965.
- ATP [cytosol] + CoA [cytosol] + H+ [extracellular space] + octadecenoate [extracellular space] => PPi [cytosol] + H+ [cytosol] + AMP [cytosol] + Octadecenoyl-CoA [cytosol]. fatty-acid-CoA ligase (octadecenoate transport via vectoral Co-A coupling) (EC 6.2.1.2, 6.2.1.3), encoded by EABAIN_03965.
- ATP [cytosol] + CoA [cytosol] + H+ [extracellular space] + Hexanoate [extracellular space] => PPi [cytosol] + 2 H+ [cytosol] + AMP [cytosol] + Hexanoyl-CoA [cytosol]. fatty-acid-CoA ligase (hexanoate transport via vectoral Co-A coupling) (EC 6.2.1.2, 6.2.1.3), encoded by EABAIN_03965.
- ATP [cytosol] + CoA [cytosol] + H+ [extracellular space] + octanoate [extracellular space] => PPi [cytosol] + 2 H+ [cytosol] + AMP [cytosol] + Octanoyl-CoA [cytosol]. fatty-acid-CoA ligase (octanoate transport via vectoral Co-A coupling) (EC 6.2.1.2, 6.2.1.3), encoded by EABAIN_03965.
- ATP + CoA + octanoate => PPi + H+ + AMP + Octanoyl-CoA in the cytosol. octanoyl-CoA ligase (EC 6.2.1.2, 6.2.1.3), encoded by EABAIN_03965.
- ATP + CoA + octadecynoate => PPi + AMP + Octadecynoyl-CoA in the cytosol. fatty-acid--CoA ligase (octadecynoate) (EC 6.2.1.2, 6.2.1.3), encoded by EABAIN_03965.
- ATP + CoA + Fatty acid (Iso-C16:1) <=> PPi + H+ + AMP + Iso-C16:1 CoA in the cytosol. fatty-acid--CoA ligase (Iso-C16:1) (EC 6.2.1.2, 6.2.1.3), encoded by EABAIN_03965.
- ATP + CoA + Fatty acid (Anteiso-C17:1) <=> PPi + H+ + AMP + Anteiso-C17:1 CoA in the cytosol. fatty-acid--CoA ligase (anteiso-C17:1) (EC 6.2.1.2, 6.2.1.3), encoded by EABAIN_03965.
- ATP + CoA + Fatty acid (Iso-C17:1) <=> PPi + H+ + AMP + Iso-C17:1 CoA in the cytosol. fatty-acid--CoA ligase (Iso-C17:1) (EC 6.2.1.2, 6.2.1.3), encoded by EABAIN_03965.
- ATP + CoA + fa1 => PPi + AMP + Iso-C14:0 CoA in the cytosol. fatty-acid--CoA ligase (Iso-C14:0) (EC 6.2.1.2, 6.2.1.3), encoded by EABAIN_03965.
- ATP + CoA + fa4 => PPi + AMP + Anteiso-C15:0 CoA in the cytosol. fatty-acid--CoA ligase (anteiso-C15:0) (EC 6.2.1.2, 6.2.1.3), encoded by EABAIN_03965.
- ATP + CoA + fa3 => PPi + AMP + Iso-C15:0 CoA in the cytosol. fatty-acid--CoA ligase (Iso-C15:0) (EC 6.2.1.2, 6.2.1.3), encoded by EABAIN_03965.
- ATP + CoA + fa6 => PPi + AMP + Iso-C16:0 CoA in the cytosol. fatty-acid--CoA ligase (Iso-C16:0) (EC 6.2.1.2, 6.2.1.3), encoded by EABAIN_03965.
- ATP + CoA + fa11 => PPi + AMP + Iso-C17:0 CoA in the cytosol. fatty-acid--CoA ligase (Iso-C17:0) (EC 6.2.1.2, 6.2.1.3), encoded by EABAIN_03965.
- H2O + Icosanoyl-CoA => 2 H+ + CoA + Arachidic acid in the cytosol. Icosanoyl-CoA hydrolase (EC 3.1.2.2), no gene assigned.
- H2O + Oleoyl-CoA => H+ + CoA + Oleate in the cytosol. Oleoyl-CoA hydrolase (EC 3.1.2.2), no gene assigned.
- ATP + CoA + Oleate => PPi + H+ + AMP + cis-octadec-9-enoyl-coa in the cytosol. acyl coa transferase (c18:1(c9)) (EC 6.2.1.2, 6.2.1.3), encoded by EABAIN_03965.
- H2O + Linoleoyl-CoA => 2 H+ + CoA + Linoleate in the cytosol. Linoleoyl-CoA hydrolase (EC 3.1.2.2), no gene assigned.
- H2O + alpha-Linolenoyl-CoA => 2 H+ + CoA + Linolenate in the cytosol. rxn11713 (EC 3.1.2.2), no gene assigned.
- H2O + (5Z,8Z,11Z,14Z,17Z)-Icosapentaenoyl-CoA => 2 H+ + CoA + Eicosapentaenoic acid in the cytosol. rxn11714 (EC 3.1.2.2), no gene assigned.
- H2O + (4Z,7Z,10Z,13Z,16Z,19Z)-Docosahexaenoyl-CoA => 2 H+ + CoA + Docosahexaenoic acid in the cytosol. rxn11715 (EC 3.1.2.2), no gene assigned.
- H2O + gamma-Linolenoyl-CoA => 2 H+ + CoA + Gamolenic acid in the cytosol. rxn11716 (EC 3.1.2.2), no gene assigned.
- H2O + 8,11,14-Icosatrienoyl-CoA => 2 H+ + CoA + 8,11,14-Icosatrienoate in the cytosol. rxn11717 (EC 3.1.2.2), no gene assigned.
- H2O + Arachidonyl-CoA => 2 H+ + CoA + Arachidonate in the cytosol. rxn11718 (EC 3.1.2.2), no gene assigned.

Subsystem: sporopollenin precursors biosynthesis